# Nucleotide metabolism - Corynebacterium sp. SCR221107
KEGG pathway cors01232
Organism: Corynebacterium sp. SCR221107 (Prokaryotes > Bacteria > Actinomycetota > Corynebacterium)
Genes are placed on KEGG's reference pathway by orthology. The organism may not use every step.
Class: Pathway map

[Deoxyribonucleotide biosynthesis, ADP/GDP/CDP/UDP => dATP/dGTP/dCTP/dUTP (module M00053, complete in this genome)]
1) ADP => dADP. dADP + Thioredoxin disulfide + H2O <=> Thioredoxin + ADP (R02017, EC 1.17.4.1). Catalysed by ribonucleoside-diphosphate reductase alpha chain: nrdE (PAB09_10430); ribonucleoside-diphosphate reductase beta chain: nrdF (PAB09_10420).
2) dADP <=> dATP. ATP + dADP <=> ADP + dATP (R01137, EC 2.7.4.6). Catalysed by nucleoside-diphosphate kinase: ndk (PAB09_09880).
3) New starting compound: GDP => dGDP. dGDP + Thioredoxin disulfide + H2O <=> GDP + Thioredoxin (R02019, EC 1.17.4.1). Catalysed by ribonucleoside-diphosphate reductase alpha chain: nrdE; ribonucleoside-diphosphate reductase beta chain: nrdF.
4) dGDP <=> dGTP. ATP + dGDP <=> ADP + dGTP (R01857, EC 2.7.4.6). Catalysed by nucleoside-diphosphate kinase: ndk.
5) New starting compound: CDP => dCDP. dCDP + Thioredoxin disulfide + H2O <=> Thioredoxin + CDP (R02024, EC 1.17.4.1). Catalysed by ribonucleoside-diphosphate reductase alpha chain: nrdE; ribonucleoside-diphosphate reductase beta chain: nrdF.
6) dCDP <=> dCTP. ATP + dCDP <=> ADP + dCTP (R02326, EC 2.7.4.6). Catalysed by nucleoside-diphosphate kinase: ndk.
7) New starting compound: UDP <=> dUDP. dUDP + Thioredoxin disulfide + H2O <=> Thioredoxin + UDP (R02018, EC 1.17.4.1). Catalysed by ribonucleoside-diphosphate reductase alpha chain: nrdE; ribonucleoside-diphosphate reductase beta chain: nrdF.
8) dUDP <=> dUTP. ATP + dUDP <=> ADP + dUTP (R02331, EC 2.7.4.6). Catalysed by nucleoside-diphosphate kinase: ndk.

[Pyrimidine deoxyribonucleotide biosynthesis, UDP => dTTP (module M00938, complete in this genome)]
1) UDP <=> dUDP. Reaction R02018 (nrdE, nrdF), as in step 7 of module M00053.
2) dUDP <=> dUTP. Reaction R02331 (ndk), as in step 8 of module M00053.
3) dUTP => dUMP. dUTP + H2O <=> dUMP + Diphosphate (R02100, EC 3.6.1.23). Catalysed by dUTP diphosphatase: dut (PAB09_07860).
4) dUMP => dTMP. dUMP + 5,10-Methylenetetrahydrofolate <=> Dihydrofolate + dTMP (R02101, EC 2.1.1.45). Catalysed by thymidylate synthase: PAB09_04290. Alternatively: 5,10-Methylenetetrahydrofolate + dUMP + NADPH + H+ <=> Tetrahydrofolate + dTMP + NADP+ (R06613, EC 2.1.1.148). Catalysed by thymidylate synthase (FAD): thyX (PAB09_08150).
5) dTMP => dTDP. ATP + dTMP <=> ADP + dTDP (R02094, EC 2.7.4.9). Catalysed by dTMP kinase: PAB09_03155.
6) dTDP <=> dTTP. ATP + dTDP <=> ADP + dTTP (R02093, EC 2.7.4.6). Catalysed by nucleoside-diphosphate kinase: ndk.

[Guanine ribonucleotide biosynthesis, IMP => GDP,GTP (module M00050, complete in this genome)]
1) IMP => Xanthosine 5'-phosphate. IMP + NAD+ + H2O <=> Xanthosine 5'-phosphate + NADH + H+ (R01130, EC 1.1.1.205). Catalysed by IMP dehydrogenase: guaB (PAB09_02695), PAB09_02700.
2) Xanthosine 5'-phosphate => GMP. ATP + Xanthosine 5'-phosphate + Ammonia <=> AMP + Diphosphate + GMP (R01230, EC 6.3.5.2). Catalysed by GMP synthase (glutamine-hydrolysing): guaA (PAB09_02720), PAB09_07200. Alternatively: ATP + Xanthosine 5'-phosphate + L-Glutamine + H2O <=> AMP + Diphosphate + GMP + L-Glutamate (R01231, EC 6.3.5.2). Catalysed by GMP synthase (glutamine-hydrolysing): guaA, PAB09_07200.
3) GMP <=> GDP. ATP + GMP <=> ADP + GDP (R00332, EC 2.7.4.8). Catalysed by guanylate kinase: gmk (PAB09_07455).
4) GDP <=> GTP. ATP + GDP <=> ADP + GTP (R00330, EC 2.7.4.6). Catalysed by nucleoside-diphosphate kinase: ndk.

[Pyrimidine ribonucleotide biosynthesis, UMP => UDP/UTP,CDP/CTP (module M00052, complete in this genome)]
1) UMP <=> UDP. ATP + UMP <=> ADP + UDP (R00158, EC 2.7.4.22). Catalysed by uridylate kinase: pyrH (PAB09_08360).
2) UDP <=> UTP. ATP + UDP <=> ADP + UTP (R00156, EC 2.7.4.6). Catalysed by nucleoside-diphosphate kinase: ndk.
3) UTP => CTP. ATP + UTP + Ammonia <=> ADP + Orthophosphate + CTP (R00571, EC 6.3.4.2). Catalysed by CTP synthase: PAB09_06620. Alternatively: ATP + UTP + L-Glutamine + H2O <=> ADP + Orthophosphate + CTP + L-Glutamate (R00573, EC 6.3.4.2). Catalysed by CTP synthase: PAB09_06620.
4) CTP <=> CDP. ATP + CDP <=> ADP + CTP (R00570, EC 2.7.4.6). Catalysed by nucleoside-diphosphate kinase: ndk.

[Adenine ribonucleotide biosynthesis, IMP => ADP,ATP (module M00049, complete in this genome)]
1) IMP => N6-(1,2-Dicarboxyethyl)-AMP. GTP + IMP + L-Aspartate <=> GDP + Orthophosphate + N6-(1,2-Dicarboxyethyl)-AMP (R01135, EC 6.3.4.4). Catalysed by adenylosuccinate synthase: PAB09_11470.
2) N6-(1,2-Dicarboxyethyl)-AMP => AMP. N6-(1,2-Dicarboxyethyl)-AMP <=> Fumarate + AMP (R01083, EC 4.3.2.2). Catalysed by adenylosuccinate lyase: purB (PAB09_10770).
3) AMP <=> ADP. ATP + AMP <=> 2 ADP (R00127, EC 2.7.4.3). Catalysed by adenylate kinase: PAB09_02470.
4) ADP <=> ATP. ATP + NDP <=> ADP + Nucleoside triphosphate (R00331, EC 2.7.4.6). Catalysed by nucleoside-diphosphate kinase: ndk.

[Adenine ribonucleotide degradation, AMP => Urate (module M00958, partly present)]
1) AMP => IMP. Reaction R00181. No gene is listed for this step.
2) IMP => Inosine. IMP + H2O <=> Inosine + Orthophosphate (R01126, EC 3.1.3.5). Catalysed by 5'-nucleotidase: PAB09_00675.
3) From the substrate of step 1: AMP => Adenosine. AMP + H2O <=> Adenosine + Orthophosphate (R00183, EC 3.1.3.5). Catalysed by 5'-nucleotidase: PAB09_00675.
4) Adenosine => Inosine. Adenosine + H2O <=> Inosine + Ammonia (R01560, EC 3.5.4.4). Catalysed by adenosine deaminase: PAB09_02935; purine-nucleoside/S-methyl-5'-thioadenosine phosphorylase / adenosine deaminase: pgeF (PAB09_08825).
5) Inosine <=> Hypoxanthine. Inosine + Orthophosphate <=> Hypoxanthine + alpha-D-Ribose 1-phosphate (R01863, EC 2.4.2.1). Catalysed by purine-nucleoside/S-methyl-5'-thioadenosine phosphorylase / adenosine deaminase: pgeF.
6) Hypoxanthine => Xanthine. Reaction R01768 or R01769. No gene is listed for this step.
7) Xanthine => Urate. Reaction R02103 or R02107. No gene is listed for this step.

[Guanine ribonucleotide degradation, GMP => Urate (module M00959, partly present)]
1) GMP => Guanosine. GMP + H2O <=> Guanosine + Orthophosphate (R01227, EC 3.1.3.5). Catalysed by 5'-nucleotidase: PAB09_00675.
2) Guanosine <=> Guanine. Guanosine + Orthophosphate <=> Guanine + alpha-D-Ribose 1-phosphate (R02147, EC 2.4.2.1). Catalysed by purine-nucleoside/S-methyl-5'-thioadenosine phosphorylase / adenosine deaminase: pgeF.
3) Guanine => Xanthine. Reaction R01676. No gene is listed for this step.
4) Xanthine => Urate. Reaction R02103 or R02107. No gene is listed for this step.

[Further reactions]
AMP => Adenine. AMP + H2O <=> Adenine + D-Ribose 5-phosphate (R00182, EC 3.2.2.4). Catalysed by AMP nucleosidase: amn (PAB09_00545).
Adenine <=> AMP. AMP + Diphosphate <=> Adenine + 5-Phospho-alpha-D-ribose 1-diphosphate (R00190, EC 2.4.2.7). Catalysed by adenine phosphoribosyltransferase: PAB09_07645.
Hypoxanthine => IMP. IMP + Diphosphate <=> Hypoxanthine + 5-Phospho-alpha-D-ribose 1-diphosphate (R01132, EC 2.4.2.8). Catalysed by hypoxanthine phosphoribosyltransferase: hpt (PAB09_11175).
GMP => IMP. IMP + Ammonia + NADP+ <=> GMP + NADPH + H+ (R01134, EC 1.7.1.7). Catalysed by GMP reductase: PAB09_10975.
dGTP => Deoxyguanosine. dGTP + H2O <=> Deoxyguanosine + Triphosphate (R01856, EC 3.1.5.1). Catalysed by dGTPase: PAB09_09520.
dGMP => Deoxyguanosine. dGMP + H2O <=> Deoxyguanosine + Orthophosphate (R01968, EC 3.1.3.5). Catalysed by 5'-nucleotidase: PAB09_00675.
Guanine => GMP. GMP + Diphosphate <=> Guanine + 5-Phospho-alpha-D-ribose 1-diphosphate (R01229, EC 2.4.2.8). Catalysed by hypoxanthine phosphoribosyltransferase: hpt.
dGMP <=> dGDP. ATP + dGMP <=> ADP + dGDP (R02090, EC 2.7.4.8). Catalysed by guanylate kinase: gmk.
Cytosine => Uracil. Cytosine + H2O <=> Uracil + Ammonia (R00974, EC 3.5.4.1). Catalysed by cytosine/creatinine deaminase: PAB09_00505.
Uracil => UMP. UMP + Diphosphate <=> Uracil + 5-Phospho-alpha-D-ribose 1-diphosphate (R00966, EC 2.4.2.9). Catalysed by uracil phosphoribosyltransferase: upp (PAB09_02955); pyrimidine operon attenuation protein / uracil phosphoribosyltransferase: pyrR (PAB09_07490).
UMP => Uridine. UMP + H2O <=> Uridine + Orthophosphate (R00963, EC 3.1.3.5). Catalysed by 5'-nucleotidase: PAB09_00675.
CMP => Cytidine. CMP + H2O <=> Cytidine + Orthophosphate (R00511, EC 3.1.3.5). Catalysed by 5'-nucleotidase: PAB09_00675.
CMP <=> CDP. ATP + CMP <=> ADP + CDP (R00512, EC 2.7.4.25). Catalysed by CMP/dCMP kinase: cmk (PAB09_06685).
dUMP => dUDP. ATP + dUMP <=> ADP + dUDP (R02098, EC 2.7.4.9). Catalysed by dTMP kinase: PAB09_03155.
dUMP => Deoxyuridine. dUMP + H2O <=> Deoxyuridine + Orthophosphate (R02102, EC 3.1.3.5). Catalysed by 5'-nucleotidase: PAB09_00675.
dCMP => Deoxycytidine. dCMP + H2O <=> Deoxycytidine + Orthophosphate (R01664, EC 3.1.3.5). Catalysed by 5'-nucleotidase: PAB09_00675.
dCMP <=> dCDP. ATP + dCMP <=> ADP + dCDP (R01665, EC 2.7.4.25). Catalysed by CMP/dCMP kinase: cmk.
dCTP => dUTP. dCTP + H2O <=> dUTP + Ammonia (R02325, EC 3.5.4.13). Catalysed by dCTP deaminase: dcd (PAB09_11920).
dTMP => Thymidine. dTMP + H2O <=> Thymidine + Orthophosphate (R01569, EC 3.1.3.5). Catalysed by 5'-nucleotidase: PAB09_00675.
dTTP => dTMP. dTTP + H2O <=> dTMP + Diphosphate (R11323, EC 3.6.1.-). Catalysed by nucleoside triphosphate pyrophosphatase: PAB09_03000.
Inosine => Hypoxanthine. Inosine + H2O <=> Hypoxanthine + D-Ribose (R01770, EC 3.2.2.1). Catalysed by purine nucleosidase: PAB09_05430.
Adenosine => Adenine. Adenosine + H2O <=> Adenine + D-Ribose (R01245, EC 3.2.2.1). Catalysed by purine nucleosidase: PAB09_05430.
Adenosine <=> Adenine. Adenosine + Orthophosphate <=> Adenine + alpha-D-Ribose 1-phosphate (R01561, EC 2.4.2.1). Catalysed by purine-nucleoside/S-methyl-5'-thioadenosine phosphorylase / adenosine deaminase: pgeF.
Xanthine => Xanthosine 5'-phosphate. Xanthosine 5'-phosphate + Diphosphate <=> Xanthine + 5-Phospho-alpha-D-ribose 1-diphosphate (R02142, EC 2.4.2.8). Catalysed by hypoxanthine phosphoribosyltransferase: hpt.
Xanthosine 5'-phosphate => Xanthosine. Xanthosine 5'-phosphate + H2O <=> Xanthosine + Orthophosphate (R02719, EC 3.1.3.5). Catalysed by 5'-nucleotidase: PAB09_00675.
Xanthosine => Xanthine. Xanthosine + H2O <=> Xanthine + D-Ribose (R02143, EC 3.2.2.1). Catalysed by purine nucleosidase: PAB09_05430.
ATP => dATP. ATP + Formate <=> dATP + CO2 + H2O (R11634, EC 1.1.98.6). Catalysed by ribonucleoside-triphosphate reductase (formate): PAB09_02125.
GTP => dGTP. GTP + Formate <=> dGTP + CO2 + H2O (R11633, EC 1.1.98.6). Catalysed by ribonucleoside-triphosphate reductase (formate): PAB09_02125.
UTP => UMP. UTP + H2O <=> UMP + Diphosphate (R00662, EC 3.6.1.-). Catalysed by nucleoside triphosphate pyrophosphatase: PAB09_03000.
UTP => dUTP. UTP + Formate <=> dUTP + CO2 + H2O (R11635, EC 1.1.98.6). Catalysed by ribonucleoside-triphosphate reductase (formate): PAB09_02125.
CTP => CMP. CTP + H2O <=> CMP + Diphosphate (R00515, EC 3.6.1.-). Catalysed by nucleoside triphosphate pyrophosphatase: PAB09_03000.
CTP => dCTP. CTP + Formate <=> dCTP + CO2 + H2O (R11636, EC 1.1.98.6). Catalysed by ribonucleoside-triphosphate reductase (formate): PAB09_02125.
Guanosine => Guanine. Guanosine + H2O <=> Guanine + D-Ribose (R01677, EC 3.2.2.1). Catalysed by purine nucleosidase: PAB09_05430.
XTP => Xanthosine 5'-phosphate. XTP + H2O <=> Xanthosine 5'-phosphate + Diphosphate (R02720, EC 3.6.1.66). Catalysed by XTP/dITP diphosphohydrolase: rdgB (PAB09_10345).
dIDP <=> dITP. ATP + dIDP <=> ADP + dITP (R03530, EC 2.7.4.6). Catalysed by nucleoside-diphosphate kinase: ndk.
dITP => 2'-Deoxyinosine 5'-phosphate. dITP + H2O <=> 2'-Deoxyinosine 5'-phosphate + Diphosphate (R03531, EC 3.6.1.66). Catalysed by XTP/dITP diphosphohydrolase: rdgB.
2'-Deoxyinosine 5'-phosphate => Deoxyinosine. 2'-Deoxyinosine 5'-phosphate + H2O <=> Deoxyinosine + Orthophosphate (R12958, EC 3.1.3.5). Catalysed by 5'-nucleotidase: PAB09_00675.
IDP <=> ITP. ATP + IDP <=> ADP + ITP (R00722, EC 2.7.4.6). Catalysed by nucleoside-diphosphate kinase: ndk.
dAMP <=> dADP. ATP + dAMP <=> ADP + dADP (R01547, EC 2.7.4.3). Catalysed by adenylate kinase: PAB09_02470.
dAMP => Deoxyadenosine. dAMP + H2O <=> Deoxyadenosine + Orthophosphate (R02088, EC 3.1.3.5). Catalysed by 5'-nucleotidase: PAB09_00675.
Deoxyadenosine => Deoxyinosine. Deoxyadenosine + H2O <=> Deoxyinosine + Ammonia (R02556, EC 3.5.4.4). Catalysed by adenosine deaminase: PAB09_02935.

[Modules complete in this genome]
Adenine ribonucleotide biosynthesis, IMP => ADP,ATP (M00049)
Guanine ribonucleotide biosynthesis, IMP => GDP,GTP (M00050)
Pyrimidine ribonucleotide biosynthesis, UMP => UDP/UTP,CDP/CTP (M00052)
Deoxyribonucleotide biosynthesis, ADP/GDP/CDP/UDP => dATP/dGTP/dCTP/dUTP (M00053)
Pyrimidine deoxyribonucleotide biosynthesis, UDP => dTTP (M00938)
